Path2Models BMID000000140536: Lipoic acid metabolism
Organism: Rickettsia prowazekii str. Dachau
4 reactions and 2 genes.
The model assigns no subsystems; reactions are grouped by the KEGG pathway of their KEGG reaction, so a group may be only a fragment of its pathway. Arrows are two-way because the pipeline did not curate directions.

1. protein N6-(octanoyl)lysine:sulfur sulfurtransferase (MNXR60506_i), EC 2.8.1.8
   2 5'-deoxyadenosine + 2 L-methionine zwitterion + a [lipoyl-carrier protein] N6-lipoyl-L-lysine <=> 2 S-adenosyl-L-methionine + Protein N6-(octanoyl)lysine + 2 a sulfur acceptor  (intracellular)
   Genes: MA3_03630
   KEGG R07767

2. octanoyl-[acp]:protein N6-octanoyltransferase (MNXR48828_i), EC 2.3.1.181
   apoprotein + octanoyl-[acyl-carrier protein] <=> Protein N6-(octanoyl)lysine + holo-[acyl-carrier protein]  (intracellular)
   Genes: MA3_04285
   KEGG R07766

3. lipoyl-[acp]:protein N6-lipoyltransferase (MNXR60508_i), EC 2.3.1.181
   holo-[acyl-carrier protein] + a [lipoyl-carrier protein] N6-lipoyl-L-lysine <=> Lipoyl-[acp] + apoprotein  (intracellular)
   Genes: MA3_04285
   KEGG R07769

4. octanoyl-[acp]:sulfur sulfurtransferase (MNXR60507_i), EC 2.8.1.8
   2 5'-deoxyadenosine + 2 L-methionine zwitterion + Lipoyl-[acp] <=> 2 S-adenosyl-L-methionine + 2 a sulfur acceptor + octanoyl-[acyl-carrier protein]  (intracellular)
   Genes: MA3_03630
   KEGG R07768

Genes: MA3_03630, MA3_04285